One subsystem of iOpol_ita (iAMB-RWTH-Aachen/Opol-GSMM), a genome-scale metabolic model of an organism or community that the file does not name: 4 reactions and 6 genes.
The model file names no subsystems; reactions are grouped by the subsystem or pathway that their identifiers have in BiGG, VMH, KEGG or MetaCyc, so a group may be only a fragment of its pathway.

1. Dolichol kinase, EC 2.7.1.108
   CTP + Dolichol -> H+ + CDP + Dolichyl phosphate  (cytosol)
   Genes: OGAPODRAFT_93392
   Note: NOTES: PAS_chr2-1_0498

2. Dolichyl-phosphate D-mannosyltransferase, EC 2.4.1.83
   GDP-D-mannose [cytosol] + Dolichyl phosphate [cytosol] -> GDP [cytosol] + Dolichyl phosphate D-mannose [endoplasmic reticulum]
   Genes: OGAPODRAFT_82959
   Note: NOTES: PAS_chr1-1_0459

3. Glycolipid 1,2-alpha-D-mannosyltransferase, Golgi apparatus, EC 2.4.1.131
   GDP-D-mannose + (alpha-D-mannosyl)2-beta-D-mannosyl-diacetylchitobiosyldiphosphodolichol -> GDP + H+ + (alpha-D-mannosyl)3-beta-D-mannosyl-diacetylchitodiphosphodolichol  (Golgi apparatus)
   Genes: OGAPODRAFT_75699 or OGAPODRAFT_15812 or OGAPODRAFT_97171 or OGAPODRAFT_15752
   Note: NOTES: PAS_chr3_1162 or PAS_chr2-2_0201 or PAS_chr1-4_0050 or PAS_chr2-2_0105

4. Glycolipid 1,2-alpha-D-mannosyltransferase, Golgi apparatus, EC 2.4.1.131
   GDP-D-mannose + (alpha-D-mannosyl)3-beta-D-mannosyl-diacetylchitodiphosphodolichol -> GDP + H+ + (alpha-D-Mannosyl)4-beta-D-mannosyl-diacetylchitobiosyldiphosphodolichol  (Golgi apparatus)
   Genes: OGAPODRAFT_75699 or OGAPODRAFT_15812 or OGAPODRAFT_97171 or OGAPODRAFT_15752
   Note: NOTES: PAS_chr3_1162 or PAS_chr2-2_0201 or PAS_chr1-4_0050 or PAS_chr2-2_0105

Genes: OGAPODRAFT_93392, OGAPODRAFT_75699, OGAPODRAFT_15812, OGAPODRAFT_97171, OGAPODRAFT_15752, OGAPODRAFT_82959

Subsystem: Glycoprotein Metabolism